bin_155 (David-Lee86/min-com-choc): Reactions with no subsystem (part 2 of 7)
Organism: an organism or community that the file does not name
967 reactions and 1715 genes.

151. menaquinol-cytochrome c reductase (RXN-14107)
   a menaquinol [cytosol] + 2 an oxidized c-type cytochrome [extracellular] -> a menaquinone [cytosol] + 2 H+ [extracellular] + 2 a reduced c-type cytochrome [extracellular]
   Genes: (bin_155_contig724_200_388_+) or (bin_155_contig724_2_160_+) or (bin_155_contig2_2949_3107_+) or (bin_155_contig965_3388_3558_+)

152. nitric oxide reductase (NITRIC-OXIDE-REDUCTASE-RXN)
   2 a reduced c-type cytochrome + 2 nitric oxide + 2 H+ -> nitrous oxide + 2 an oxidized c-type cytochrome + H2O  (extracellular)
   Genes: bin_155_contig699_105_434_-

153. ubiquinol-cytochrome-c reductase (RXN-15816)
   an electron-transfer quinol [cytosol] + 2 an oxidized c-type cytochrome [extracellular] -> an electron-transfer quinone [cytosol] + 2 H+ [cytosol] + 2 a reduced c-type cytochrome [extracellular]
   Genes: (bin_155_contig724_200_388_+) or (bin_155_contig724_2_160_+) or (bin_155_contig2_2949_3107_+) or (bin_155_contig965_3388_3558_+)

154. RXN0-5259 (RXN-17661)
   an electron-transfer quinone [cytosol] + 2 H+ [extracellular] + 2 e- [cytosol] -> an electron-transfer quinol [cytosol]

155. nitrate reductase (RXN-11236)
   an electron-transfer quinol [cytosol] + nitrate [cytosol] + 2 H+ [cytosol] -> an electron-transfer quinone [cytosol] + 2 H+ [extracellular] + nitrite [cytosol] + H2O [cytosol]
   Genes: bin_155_contig730_302_643_-

156. DPNH diaphorase (1.6.99.5-RXN)
   an electron-transfer quinone + NADH + H+ -> an electron-transfer quinol + NAD+  (cytosol)
   Genes: (bin_155_contig971_1288_1776_-) or (bin_155_contig971_1840_2283_-) or (bin_155_contig971_2310_2534_-) or (bin_155_contig890_8299_8592_-)

157. RXN0-5259
   an electron-transfer quinone + 2 H+ + 2 e- -> an electron-transfer quinol  (cytosol)

158. NADH dehydrogenase (Menaquinone 7 & cpd00418 proton) (NQOR-RXN)
   an electron-transfer quinone + NAD(P)H + H+ -> an electron-transfer quinol + NAD(P)+  (cytosol)
   Genes: (bin_155_contig501_896_1174_+) or (bin_155_contig501_748_894_+) or (bin_155_contig959_6167_6313_-)

159. 5-methyltetrahydrofolate:NAD+ oxidoreductase (1.5.1.20-RXN)
   a 5-methyltetrahydrofolate + NAD(P)+ <-> a 5,10-methylenetetrahydrofolate + NAD(P)H + H+  (cytosol)
   Genes: (bin_155_contig84_1317_2642_-) or (bin_155_contig42_337_552_-) or (bin_155_contig390_2858_3394_-) or (bin_155_contig42_580_714_-) or (bin_155_contig84_1153_1362_-) or (bin_155_contig42_1751_1900_-) or (bin_155_contig84_733_939_-) or (bin_155_contig42_1505_1681_-) or (bin_155_contig390_2426_2743_-) or (bin_155_contig390_1960_2343_-)

160. 5,10-methylenetetrahydrofolate:NAD+ oxidoreductase (1.5.1.15-RXN)
   a 5,10-methylenetetrahydrofolate + NAD+ <-> a 5,10-methenyltetrahydrofolate + NADH  (cytosol)
   Genes: bin_155_contig446_3_128_-

161. nitric oxide, NAD(P)H2:oxygen oxidoreductase (R621-RXN)
   2 nitric oxide + 2 dioxygen + NAD(P)H -> 2 nitrate + NAD(P)+ + H+  (cytosol)
   Genes: bin_155_contig699_105_434_-

162. RXN-16333
   NAD(P)+ + H+ + 2 e- -> NAD(P)H  (cytosol)

163. 2-alkenal reductase [NAD(P)+] (RXN-11696)
   an alk-2-enal + NAD(P)H + H+ -> a 1-alkanal + NAD(P)+  (cytosol)
   Genes: bin_155_contig814_3111_3695_-

164. shikimate 3-dehydrogenase (NADP+) (RXN-11174)
   shikimate + NAD(P)+ -> 3-dehydroshikimate + NAD(P)H + H+  (cytosol)
   Genes: (bin_155_contig120_3187_3567_-) or (bin_155_contig120_3567_4013_-) or (bin_155_contig120_1687_1854_-) or (bin_155_contig120_394_1407_-) or (bin_155_contig120_1865_2032_-) or (bin_155_contig120_4366_4662_-) or (bin_155_contig120_2214_2585_-) or (bin_155_contig120_4125_4364_-)

165. Dus2p (RXN-12456)
   a 5,6-dihydrouracil20 in tRNA + NAD(P)+ <-> a uracil20 in tRNA + NAD(P)H + H+  (cytosol)
   Genes: (bin_155_contig955_417_737_+) or (bin_155_contig955_658_1296_+)

166. protein-disulfide reductase (NAD(P)) (1.6.4.4-RXN)
   a protein with a disulfide bond + NAD(P)H + H+ -> a protein with reduced L-cysteine residues + NAD(P)+  (cytosol)
   Genes: (bin_155_contig1106_5919_6248_+) or (bin_155_contig1059_2141_2287_+)

167. RXN-14819
   D-glucopyranose 6-phosphate + NAD(P)+ -> 6-phospho D-glucono-1,5-lactone + NAD(P)H + H+  (cytosol)
   Genes: (bin_155_contig818_2724_4076_+) or (bin_155_contig818_2551_2712_+)

168. hydroxypyruvate reductase (HYDROXYPYRUVATE-REDUCTASE-RXN)
   D-glycerate + NAD(P)+ <-> hydroxypyruvate + NAD(P)H + H+  (cytosol)
   Genes: (bin_155_contig187_4966_5538_+) or (bin_155_contig187_5558_5848_+) or (bin_155_contig187_3422_3901_+) or (bin_155_contig187_3946_4206_+)

169. Squalene synthase (RXN-13162)
   2 (2E,6E)-farnesyl diphosphate + NAD(P)H + H+ <-> squalene + 2 diphosphate + NAD(P)+  (cytosol)
   Genes: bin_155_contig324_5845_6630_+

170. Dus1p (RXN-12455)
   a 5,6-dihydrouracil17 in tRNA + NAD(P)+ <-> a uracil17 in tRNA + NAD(P)H + H+  (cytosol)
   Genes: (bin_155_contig136_2147_2653_+) or (bin_155_contig136_1193_1402_+) or (bin_155_contig136_1471_2169_+)

171. Dus1p (RXN-12454)
   a 5,6-dihydrouracil16 in tRNA + NAD(P)+ <-> a uracil16 in tRNA + NAD(P)H + H+  (cytosol)
   Genes: (bin_155_contig136_2147_2653_+) or (bin_155_contig136_1193_1402_+) or (bin_155_contig136_1471_2169_+)

172. RXN-10855
   1-piperideine 6-carboxylate + NAD(P)+ + 2 H2O <-> L-2-aminoadipate + NAD(P)H + H+  (cytosol)

173. L-aminoadipate-semialdehyde dehydrogenase (NADPH) (RXN-16756)
   L-2-aminoadipate + ATP + NADPH + H+ -> (S)-2-amino-6-oxohexanoate + AMP + diphosphate + NADP+  (cytosol)
   Genes: (bin_155_contig157_9504_9650_-) or (bin_155_contig157_9821_10093_-) or (bin_155_contig157_12857_13432_-) or (bin_155_contig157_10549_10782_-) or (bin_155_contig157_10851_11129_-) or (bin_155_contig157_11189_11491_-) or (bin_155_contig157_11454_12785_-)

174. 2-Aminoadipate 6-semialdehyde (RXN-8173)
   (S)-2-amino-6-oxohexanoate <-> 1-piperideine 6-carboxylate + H2O + H+  (cytosol)

175. RXN-8162
   1-piperideine 6-carboxylate + NAD+ + 2 H2O <-> L-2-aminoadipate + NADH + H+  (cytosol)

176. L-aminoadipate-semialdehyde dehydrogenase (ALLYSINE-DEHYDROG-RXN)
   (S)-2-amino-6-oxohexanoate + H2O + NAD+ <-> 2 H+ + L-2-aminoadipate + NADH  (cytosol)
   Genes: (bin_155_contig157_9504_9650_-) or (bin_155_contig157_9821_10093_-) or (bin_155_contig157_12857_13432_-) or (bin_155_contig157_10549_10782_-) or (bin_155_contig157_10851_11129_-) or (bin_155_contig157_11189_11491_-) or (bin_155_contig157_11454_12785_-)

177. D-arabinose 1-dehydrogenase [NAD(P)+] (1.1.1.117-RXN)
   D-arabinofuranose + NAD(P)+ <-> D-arabinono-1,4-lactone + NAD(P)H + H+  (cytosol)
   Genes: (bin_155_contig294_4402_4647_-) or (bin_155_contig386_1615_2031_-)

178. RXN66-546
   NAD(P)H + (3R,5S)-3-hydroxy-1-pyrroline-5-carboxylate + 2 H+ -> trans-4-hydroxy-L-proline + NAD(P)+  (cytosol)
   Genes: (bin_155_contig166_7659_8021_-) or (bin_155_contig166_7036_7497_-) or (bin_155_contig1061_1_141_-) or (bin_155_contig166_8026_8199_-)

179. RXN-20095
   3β-hydroxy-4β-methyl-5α-cholest-7-ene-4α-carboxylate + NAD(P)+ -> 4β-methyl-5α-cholest-7-en-3-one + CO2 + NAD(P)H  (cytosol)

180. RXN-20094
   4β-methyl-5α-cholest-7-en-3-one -> 4α-methyl-5α-cholest-7-en-3-one  (cytosol)

181. 3beta-hydroxy-4beta-methyl-5alpha-cholest-7-ene-4alpha- (1.1.1.170-RXN)
   3β-hydroxy-4β-methyl-5α-cholest-7-ene-4α-carboxylate + NAD(P)+ -> 4α-methyl-5α-cholest-7-en-3-one + CO2 + NAD(P)H  (cytosol)
   Genes: (bin_155_contig608_6260_6523_-) or (bin_155_contig608_5450_5653_-) or (bin_155_contig608_5676_6062_-)

182. D-Glycerate:NADP+ 2-oxidoreductase (GLYCERATE-DEHYDROGENASE-RXN)
   D-glycerate + NAD+ <-> H+ + hydroxypyruvate + NADH  (cytosol)

183. hydroxypyruvate reductase (NADP+) (RXN0-300)
   D-glycerate + NADP+ <-> H+ + hydroxypyruvate + NADPH  (cytosol)
   Genes: (bin_155_contig187_4966_5538_+) or (bin_155_contig187_5558_5848_+) or (bin_155_contig187_3422_3901_+) or (bin_155_contig187_3946_4206_+)

184. protein-disulfide reductase (DISULFOXRED-RXN)
   a [disulfide-bond carrier protein] carrying a disulfide bond + a protein with reduced L-cysteine residues -> a [disulfide-bond carrier protein] with reduced L-cysteine residues + a protein with a disulfide bond  (cytosol)
   Genes: (bin_155_contig783_834_1325_+) or (bin_155_contig1106_5919_6248_+) or (bin_155_contig783_463_663_+) or (bin_155_contig1059_2141_2287_+) or (bin_155_contig783_98_388_+)

185. Srx1 (1.8.98.2-RXN)
   a [1-Cys peroxiredoxin]-(S-hydroxy-S-oxocysteine) + ATP + a protein with reduced L-cysteine residues -> a [1-Cys peroxiredoxin]-(S-hydroxycysteine) + ADP + phosphate + a protein with a disulfide bond + H+  (cytosol)
   Genes: bin_155_contig12_2789_3082_+

186. RXN0-7124
   a ubiquinol [cytosol] + 2 H+ [cytosol] + nitrate [cytosol] -> a ubiquinone [cytosol] + 2 H+ [extracellular] + nitrite [cytosol] + H2O [cytosol]
   Genes: bin_155_contig730_302_643_-

187. RXN-21454
   2 a reduced cytochrome cm552 [extracellular] + a ubiquinone [cytosol] + 2 H+ [cytosol] -> 2 an oxidized cytochrome cm552 [extracellular] + a ubiquinol [cytosol]

188. RXN-21453
   an oxidized cytochrome cm552 [extracellular] + e- [cytosol] -> a reduced cytochrome cm552 [extracellular]

189. nitrate reductase (RXN0-6369)
   a ubiquinol [cytosol] + nitrate [extracellular] -> a ubiquinone [cytosol] + nitrite [extracellular] + H2O [extracellular]
   Genes: bin_155_contig730_302_643_-

190. RXN0-5244
   a ubiquinone + 2 H+ + 2 e- -> a ubiquinol  (cytosol)

191. ubiquinol-cytochrome-c reductase (RXN-18584)
   a ubiquinol [cytosol] + 2 an oxidized [NapC protein] [extracellular] -> a ubiquinone [cytosol] + 2 H+ [extracellular] + 2 a reduced [NapC protein] [extracellular]
   Genes: (bin_155_contig724_200_388_+) or (bin_155_contig724_2_160_+) or (bin_155_contig2_2949_3107_+) or (bin_155_contig965_3388_3558_+)

192. ubiquinol-cytochrome-c reductase (RXN-15829)
   2 an oxidized CycA1 cytochrome [extracellular] + a ubiquinol [cytosol] <-> 2 a reduced CycA1 cytochrome [extracellular] + a ubiquinone [cytosol] + 2 H+ [cytosol]
   Genes: (bin_155_contig724_200_388_+) or (bin_155_contig724_2_160_+) or (bin_155_contig2_2949_3107_+) or (bin_155_contig965_3388_3558_+)

193. RXN0-5244 (TRANS-RXN0-237)
   a ubiquinone [cytosol] + 2 H+ [extracellular] + 2 e- [cytosol] -> a ubiquinol [cytosol]

194. dihydroorotate dehydrogenase (RXN0-6491)
   a ubiquinone + (S)-dihydroorotate -> a ubiquinol + orotate  (cytosol)
   Genes: (bin_155_contig877_232_555_-) or (bin_155_contig877_1971_2561_-) or (bin_155_contig877_4755_5048_-) or (bin_155_contig877_548_1297_-)

195. RXN0-6490
   orotate + 2 H+ + 2 e- -> (S)-dihydroorotate  (cytosol)

196. RXN0-6554
   (S)-dihydroorotate + a menaquinone -> orotate + a menaquinol  (cytosol)
   Genes: (bin_155_contig877_232_555_-) or (bin_155_contig877_1971_2561_-) or (bin_155_contig877_4755_5048_-) or (bin_155_contig877_548_1297_-)

197. ubiquinol-cytochrome-c reductase (RXN-18604)
   a menaquinol [cytosol] + 2 an oxidized [NrfB protein] [extracellular] -> a menaquinone [cytosol] + 2 a reduced [NrfB protein] [extracellular] + 2 H+ [extracellular]
   Genes: (bin_155_contig724_200_388_+) or (bin_155_contig724_2_160_+) or (bin_155_contig2_2949_3107_+) or (bin_155_contig965_3388_3558_+)

198. TRANS-RXN0-234
   a menaquinone [cytosol] + 2 H+ [extracellular] + 2 e- [cytosol] -> a menaquinol [cytosol]

199. RXN-21815
   menaquinol-9 [cytosol] + nitrate [cytosol] + 2 H+ [cytosol] -> menaquinone-9 [cytosol] + 2 H+ [extracellular] + nitrite [cytosol] + H2O [cytosol]
   Genes: bin_155_contig730_302_643_-

200. succinate dehydrogenase (ubiquinone) (RXN-21393)
   menaquinone-9 + succinate -> menaquinol-9 + fumarate  (cytosol)
   Genes: (bin_155_contig340_1331_1765_+) or (bin_155_contig574_2264_2512_-) or (bin_155_contig574_1713_2147_-) or (bin_155_contig34_3_128_+) or (bin_155_contig34_149_853_+) or (bin_155_contig574_2518_2688_-)

201. RXN0-5245
   fumarate + 2 H+ + 2 e- -> succinate  (cytosol)

202. succinate dehydrogenase (ubiquinone) (SUCCINATE-DEHYDROGENASE-UBIQUINONE6-RXN)
   ubiquinone-6 + succinate -> ubiquinol-6 + fumarate  (cytosol)
   Genes: (bin_155_contig340_1331_1765_+) or (bin_155_contig574_2264_2512_-) or (bin_155_contig574_1713_2147_-) or (bin_155_contig34_3_128_+) or (bin_155_contig34_149_853_+) or (bin_155_contig574_2518_2688_-)

203. succinate dehydrogenase (ubiquinone) (RXN-14963)
   a rhodoquinol + fumarate -> a rhodoquinone + succinate  (cytosol)
   Genes: (bin_155_contig340_1331_1765_+) or (bin_155_contig574_2264_2512_-) or (bin_155_contig574_1713_2147_-) or (bin_155_contig34_3_128_+) or (bin_155_contig34_149_853_+) or (bin_155_contig574_2518_2688_-)

204. RXN-14962
   a rhodoquinone + 2 H+ + 2 e- -> a rhodoquinol  (cytosol)

205. succinate dehydrogenase (ubiquinone) (RXN-15378)
   caldariellaquinone + succinate -> caldariellaquinol + fumarate  (cytosol)
   Genes: (bin_155_contig340_1331_1765_+) or (bin_155_contig574_2264_2512_-) or (bin_155_contig574_1713_2147_-) or (bin_155_contig34_3_128_+) or (bin_155_contig34_149_853_+) or (bin_155_contig574_2518_2688_-)

206. RXN-22606
   L-cysteine + fumarate -> S-(2-succinyl)-L-cysteine  (cytosol)

207. 1-(5'-Phosphoribosyl)-5-amino-4-(N-succinocarboxamide)-imidazole (AICARSYN-RXN)
   5'-phosphoribosyl-4-(N-succinocarboxamide)-5-aminoimidazole <-> fumarate + 5-amino-1-(5-phospho-D-ribosyl)imidazole-4-carboxamide  (cytosol)
   Genes: (bin_155_contig315_7474_8265_-) or (bin_155_contig315_8424_8675_-) or (bin_155_contig315_8681_8929_-)

208. 10-Formyltetrahydrofolate:5'-phosphoribosyl-5-amino-4- (AICARTRANSFORM-RXN)
   an N10-formyltetrahydrofolate + 5-amino-1-(5-phospho-D-ribosyl)imidazole-4-carboxamide <-> a tetrahydrofolate + 5-formamido-1-(5-phospho-D-ribosyl)-imidazole-4-carboxamide  (cytosol)
   Genes: bin_155_contig784_1237_1617_-

209. IMP 1,2-hydrolase (decyclizing) (IMPCYCLOHYDROLASE-RXN)
   IMP + H2O <-> 5-formamido-1-(5-phospho-D-ribosyl)-imidazole-4-carboxamide  (cytosol)
   Genes: bin_155_contig784_1237_1617_-

210. formaldehyde thf binding (RXN-2881)
   formaldehyde + a tetrahydrofolate -> a 5,10-methylenetetrahydrofolate + H2O  (cytosol)

211. RXN-21413
   menaquinone-9 [cytosol] + 2 H+ [extracellular] + 2 e- [cytosol] -> menaquinol-9 [cytosol]

212. RXN-21546
   menaquinone-9 + NADH + H+ -> menaquinol-9 + NAD+  (cytosol)
   Genes: (bin_155_contig971_1288_1776_-) or (bin_155_contig971_1840_2283_-) or (bin_155_contig971_2310_2534_-) or (bin_155_contig890_8299_8592_-)

213. RXN-21415
   menaquinone-9 [cytosol] + 5 H+ [cytosol] + NADH [cytosol] -> 4 H+ [extracellular] + menaquinol-9 [cytosol] + NAD+ [cytosol]
   Genes: (bin_155_contig513_3401_3592_+) or (bin_155_contig687_2330_2584_-) or (bin_155_contig513_2225_2515_+) or (bin_155_contig111_861_1079_+) or (bin_155_contig377_123_428_+) or (bin_155_contig971_1840_2283_-) or (bin_155_contig111_1254_1469_+) or (bin_155_contig687_2130_2315_-) or (bin_155_contig971_1288_1776_-) or (bin_155_contig313_1579_3750_+) or (bin_155_contig487_6148_6498_+) or (bin_155_contig971_2310_2534_-) or (bin_155_contig223_127_354_-) or (bin_155_contig111_338_505_+) or (bin_155_contig111_137_271_+) or (bin_155_contig890_8299_8592_-) or (bin_155_contig78_3482_3679_+) or (bin_155_contig78_4030_4326_+) or (bin_155_contig513_2649_3293_+)

214. RXN-21404
   menaquinone-9 + 2 H+ + 2 e- -> menaquinol-9  (cytosol)

215. RXN0-6370 (RXN0-5242)
   nitrate + 2 H+ + 2 e- -> nitrite + H2O  (cytosol)

216. RXN-15815
   an oxidized c-type cytochrome [extracellular] + e- [cytosol] -> a reduced c-type cytochrome [extracellular]

217. L-Serine hydro-lyase (adding indoleglycerol-phosphate) (TRYPSYN-RXN)
   (1S,2R)-1-C-(indol-3-yl)glycerol 3-phosphate + L-serine -> L-tryptophan + H2O + D-glyceraldehyde 3-phosphate  (cytosol)
   Genes: (bin_155_contig234_1459_2064_+) or (bin_155_contig234_2279_2515_+) or (bin_155_contig234_2619_2936_+) or (bin_155_contig234_3321_3470_+) or (bin_155_contig447_3720_3986_+)

218. Aminotransferase (RXN-14685)
   L-tryptophan + 4-(methylsulfanyl)-2-oxobutanoate <-> (indol-3-yl)pyruvate + L-methionine  (cytosol)
   Genes: (bin_155_contig588_3548_3721_-) or (bin_155_contig588_2611_2895_-) or (bin_155_contig588_3308_3466_-)

219. RXN0-7187
   L-methionine + hydrogen peroxide -> L-methionine-(S)-S-oxide + H2O  (cytosol)

220. L-methionine S-oxide reductase (H2O2) (RXN0-6721)
   L-methionine + hydrogen peroxide -> L-methionine S-oxide + H2O  (cytosol)

221. RXN0-7188
   L-methionine + hydrogen peroxide -> L-methionine-(R)-S-oxide + H2O  (cytosol)

222. phosphatidylcholine-serine O-phosphatidyltransferase (RXN-10638)
   a phosphatidylcholine + L-serine <-> a phosphatidylserine + choline  (cytosol)
   Genes: (bin_155_contig112_2_139_-) or (bin_155_contig112_181_672_-)

223. choline monooxygenase (RXN1F-357)
   choline + dioxygen + 2 a reduced ferredoxin [iron-sulfur] cluster + 2 H+ -> betaine aldehyde hydrate + H2O + 2 an oxidized ferredoxin [iron-sulfur] cluster  (cytosol)
   Genes: bin_155_contig97_262_555_+

224. RXN-6268
   betaine aldehyde hydrate <-> betaine aldehyde + H2O  (cytosol)

225. p-cumic alcohol:NAD+ oxidoreductase (BADH-RXN)
   betaine aldehyde + NAD+ + H2O <-> 2 H+ + glycine betaine + NADH  (cytosol)
   Genes: bin_155_contig1072_6042_6173_+

226. hydrogenase (HYDROG-RXN)
   H2 + 2 an oxidized ferredoxin [iron-sulfur] cluster <-> 2 a reduced ferredoxin [iron-sulfur] cluster + 2 H+  (cytosol)
   Genes: (bin_155_contig818_1035_1223_+) or (bin_155_contig818_714_932_+) or (bin_155_contig818_425_706_+) or (bin_155_contig818_1393_1839_+)

227. Aminoacetic acid:oxygen oxidoreductase (deaminating) (1.4.3.19-RXN)
   glycine + H2O + dioxygen -> glyoxylate + ammonium + hydrogen peroxide  (cytosol)
   Genes: bin_155_contig912_6293_6982_+

228. glycine oxidase (RXN-12614)
   glycine + dioxygen -> 2-iminoacetate + hydrogen peroxide + H+  (cytosol)

229. RXN-13329
   H+ + 2-iminoacetate + H2O -> glyoxylate + ammonium  (cytosol)

230. RXN-8315
   H+ + sulfite <-> hydrogensulfite  (cytosol)

231. [histone-H3]-lysine-36 demethylase (RXN-13186)
   a [histone H3] N6,N6-dimethyl-L-lysine-36 + 2 2-oxoglutarate + 2 dioxygen -> a [histone H3]-L-lysine-36 + 2 succinate + 2 formaldehyde + 2 CO2  (cytosol)
   Genes: (bin_155_contig48_10049_11209_-) or (bin_155_contig278_2359_3228_-) or (bin_155_contig48_9493_10056_-) or (bin_155_contig48_11391_11651_-)

232. RXN-20619
   3 S-adenosyl-L-methionine + a [histone H3]-L-lysine-36 -> 3 S-adenosyl-L-homocysteine + a [histone H3] N6,N6,N6-trimethyl-L-lysine-36 + 3 H+  (cytosol)
   Genes: (bin_155_contig644_2582_2722_+) or (bin_155_contig644_2062_2517_+) or (bin_155_contig195_357_563_-) or (bin_155_contig195_1353_1547_-) or (bin_155_contig328_282_638_+) or (bin_155_contig644_1541_1906_+)

233. RXN-20601
   S-adenosyl-L-methionine + a [histone H3]-L-lysine-36 -> S-adenosyl-L-homocysteine + a [histone H3] N6-methyl-L-lysine-36 + H+  (cytosol)

234. RXN-20607
   S-adenosyl-L-methionine + a [histone H3] N6-methyl-L-lysine-36 -> S-adenosyl-L-homocysteine + a [histone H3] N6,N6-dimethyl-L-lysine-36 + H+  (cytosol)

235. RXN-20613
   S-adenosyl-L-methionine + a [histone H3] N6,N6-dimethyl-L-lysine-36 -> S-adenosyl-L-homocysteine + a [histone H3] N6,N6,N6-trimethyl-L-lysine-36 + H+  (cytosol)

236. RXN-20631
   a [histone H3] N6,N6-dimethyl-L-lysine-36 + 2-oxoglutarate + dioxygen -> a [histone H3] N6-methyl-L-lysine-36 + formaldehyde + succinate + CO2  (cytosol)

237. RXN-20637
   a [histone H3] N6-methyl-L-lysine-36 + 2-oxoglutarate + dioxygen -> a [histone H3]-L-lysine-36 + formaldehyde + succinate + CO2  (cytosol)

238. KETOGLUTREDUCT-RXN
   (R)-2-hydroxyglutarate + NAD+ <-> 2-oxoglutarate + NADH + H+  (cytosol)
   Genes: (bin_155_contig10_2691_3197_-) or (bin_155_contig10_3324_3557_-) or (bin_155_contig10_3625_3870_-)

239. (S)-alpha-hydroxyglutarate dehydrogenase (RXN-16701)
   (S)-2-hydroxyglutarate + NAD+ <-> 2-oxoglutarate + NADH + H+  (cytosol)
   Genes: (bin_155_contig10_2691_3197_-) or (bin_155_contig10_3324_3557_-) or (bin_155_contig10_3625_3870_-)

240. RXN-18433
   (R)-2-hydroxyglutarate + oxaloacetate <-> 2-oxoglutarate + (R)-malate  (cytosol)
   Genes: (bin_155_contig1075_5998_6330_-) or (bin_155_contig1075_5173_5520_-) or (bin_155_contig1075_5701_5919_-) or (bin_155_contig1075_6458_6730_-)

241. RXN-18432
   (R)-2-hydroxyglutarate + pyruvate <-> 2-oxoglutarate + (R)-lactate  (cytosol)
   Genes: (bin_155_contig1075_5998_6330_-) or (bin_155_contig1075_5173_5520_-) or (bin_155_contig1075_5701_5919_-) or (bin_155_contig1075_6458_6730_-)

242. 2-succinyl-5-enolpyruvyl-6-hydroxy-3-cyclohexene-1-carboxylate (2.5.1.64-RXN)
   H+ + isochorismate + 2-oxoglutarate <-> 2-succinyl-5-enolpyruvoyl-6-hydroxy-3-cyclohexene-1-carboxylate + CO2  (cytosol)
   Genes: (bin_155_contig640_2865_3110_+) or (bin_155_contig640_1540_1812_+) or (bin_155_contig640_1971_2429_+)

243. ascorbate oxidase (RXN-10981)
   an oxidized electron carrier + 2 L-ascorbate + 2 H+ -> a reduced two electron carrier + 2 monodehydroascorbate radical  (cytosol)

244. rxn02280 (RXN-3523)
   2 monodehydroascorbate radical -> L-ascorbate + dehydroascorbate + 2 H+  (cytosol)

245. L-Ascorbate:hydrogen-peroxide oxidoreductase (RXN-12440)
   2 L-ascorbate + hydrogen peroxide -> L-ascorbate + dehydroascorbate + 2 H2O  (cytosol)

246. RXN-12876
   L-ascorbate + 2 an oxidized c-type cytochrome -> dehydroascorbate + 2 a reduced c-type cytochrome + 2 H+  (cytosol)

247. RXN-12869
   2 dehydroascorbate + dioxygen -> 2 cyclic-2,3-O-oxalyl-L-threonate  (cytosol)

248. RXN-12872
   cyclic-2,3-O-oxalyl-L-threonate -> cyclic- 3,4-O-oxalyl-L-threonate  (cytosol)

249. L-Dehydroascorbate lactonohydrolase (RXN-21400)
   dehydroascorbate + H2O -> 2,3-didehydro-L-gulonate  (cytosol)

250. RXN-12862
   dehydroascorbate + H2O + H+ -> dehydroascorbate (bicyclic form)  (cytosol)

251. dehydroascorbate hydrolase (RXN-12861)
   dehydroascorbate (bicyclic form) -> 2,3-didehydro-L-gulonate + H+  (cytosol)

252. L-ascorbate peroxidase (RXN-3521)
   2 L-ascorbate + hydrogen peroxide + 2 H+ -> 2 monodehydroascorbate radical + 2 H2O  (cytosol)

253. RXN-6081
   (S)-2-acetolactate + an oxidized electron carrier + H+ -> diacetyl + CO2 + a reduced two electron carrier  (cytosol)

254. pyruvate:thiamin diphosphate acetaldehydetransferase (decarboxylating) (RXN-12583)
   H+ + pyruvate + thiamine diphosphate -> 2-(α-hydroxyethyl)thiamine diphosphate + CO2  (cytosol)

255. 2-(α-hydroxyethyl)-TPP:[dihydrolipoyllysine-residue acetyltransferase]-lipoyllysine acetyltransferase (RXN-12508)
   2-(α-hydroxyethyl)thiamine diphosphate + a [pyruvate dehydrogenase E2 protein] N6-lipoyl-L-lysine -> a [pyruvate dehydrogenase E2 protein] N6-S-acetyldihydrolipoyl-L-lysine + thiamine diphosphate  (cytosol)

256. Pyruvate:carbon-dioxide ligase (ADP-forming) (PYRUVATE-CARBOXYLASE-RXN)
   pyruvate + hydrogencarbonate + ATP -> H+ + oxaloacetate + ADP + phosphate  (cytosol)
   Genes: (bin_155_contig315_4386_4511_-) or (bin_155_contig315_4577_4894_-) or (bin_155_contig315_3784_4002_-) or (bin_155_contig315_5069_5479_-) or (bin_155_contig315_3506_3715_-) or (bin_155_contig315_5947_6147_-) or (bin_155_contig315_2692_3045_-) or (bin_155_contig315_4053_4277_-) or (bin_155_contig315_5358_5711_-)

257. citrate synthase (RXN-21228)
   glycolyl-CoA + H2O + oxaloacetate -> 1,2-dihydroxypropane-1,2,3-tricarboxylate + coenzyme A + H+  (cytosol)
   Genes: (bin_155_contig981_3_167_-) or (bin_155_contig981_596_733_-) or (bin_155_contig981_768_1010_-)

258. aminoacyl-tRNA hydrolase (RXN-16637)
   an L-cysteinyl-[tRNACys] + H2O <-> L-cysteine + a tRNACys + H+  (cytosol)
   Genes: (bin_155_contig320_2915_3049_+) or (bin_155_contig490_729_1349_+)

259. IscS (RXN0-308)
   L-cysteine + an [L-cysteine desulfurase]-L-cysteine <-> L-alanine + an [L-cysteine desulfurase]-S-sulfanyl-L-cysteine  (cytosol)

260. L-Kynurenine hydrolase (KYNURENINASE-RXN)
   L-kynurenine + H2O <-> H+ + L-alanine + anthranilate  (cytosol)
   Genes: (bin_155_contig73_3882_4172_+) or (bin_155_contig73_2924_3427_+) or (bin_155_contig73_3553_3792_+)

261. L-Alanine racemase (ALARACECAT-RXN)
   L-alanine <-> D-alanine  (cytosol)
   Genes: (bin_155_contig46_826_1002_+) or (bin_155_contig46_3_338_+)

262. RXN-22697
   an [L-cysteine desulfurase]-S-sulfanyl-L-cysteine + a [molybdopterin synthase sulfurtransferase]-L-cysteine -> an [L-cysteine desulfurase]-L-cysteine + a [molybdopterin synthase sulfurtransferase]-S-sulfanyl-L-cysteine  (cytosol)

263. RXN-17629
   methylglyoxal + a [protein]-L-arginine -> an Nω-(1-hydroxy-2-oxopropyl)-[protein]-L-arginine  (cytosol)

264. RXN-17635
   an Nω-(1-hydroxy-2-oxopropyl)-[protein]-L-arginine -> a [protein]-L-lysine-N-2-(4,5-dihydro-4-methyl-1H-imidazol-4,5-diol) + H+  (cytosol)

265. RXN-17636
   a [protein]-L-lysine-N-2-(4,5-dihydro-4-methyl-1H-imidazol-4,5-diol) -> a [protein]-L-lysine-N-2-(4,5-dihydro-4-methyl-1H-imidazol-5-one) + H2O  (cytosol)

266. RXN-17121
   2 S-adenosyl-L-methionine + a [protein]-L-arginine -> 2 S-adenosyl-L-homocysteine + a [protein]-Nω,Nω-dimethyl-L-arginine + 2 H+  (cytosol)
   Genes: (bin_155_contig657_2767_3555_-) or (bin_155_contig33_3_290_+) or (bin_155_contig657_3557_3730_-) or (bin_155_contig33_931_1290_+) or (bin_155_contig33_1685_1897_+) or (bin_155_contig33_2043_2288_+) or (bin_155_contig33_341_589_+) or (bin_155_contig33_709_909_+) or (bin_155_contig33_5992_6294_+) or (bin_155_contig33_1277_1477_+)

267. RXN-17120
   2 S-adenosyl-L-methionine + a [protein]-L-arginine -> 2 S-adenosyl-L-homocysteine + a [protein]-Nω,N'ω-dimethyl-L-arginine + 2 H+  (cytosol)
   Genes: (bin_155_contig1027_1_336_+) or (bin_155_contig1027_718_906_+) or (bin_155_contig1027_342_533_+)

268. RXN-14554
   palmitoyl-CoA + a [protein]-L-cysteine -> a [protein]-S-palmitoyl-L-cysteine + coenzyme A  (cytosol)
   Genes: (bin_155_contig434_2970_3440_+) or (bin_155_contig434_3608_3772_+)

269. RXN-20150
   a 3-oxoacyl-CoA + a [protein]-L-cysteine -> a [protein] S-acyl-L-cysteine + acetyl-CoA  (cytosol)

270. RXN-20152
   a [protein] S-acyl-L-cysteine + coenzyme A -> a [protein]-L-cysteine + an acyl-CoA  (cytosol)

271. acyl-CoA hydrolase (ACYL-COA-HYDROLASE-RXN)
   an acyl-CoA + H2O -> coenzyme A + a carboxylate + H+  (cytosol)
   Genes: bin_155_contig1082_8362_8604_+

272. 1,3-diphosphoglycerate phosphatase (ACYLPHOSPHATASE-RXN)
   H2O + an acyl phosphate <-> phosphate + a carboxylate + H+  (cytosol)
   Genes: bin_155_contig1044_270_530_-

273. RXN-19427
   2-oleoylglycerol + an acyl-CoA -> a 1-acyl,2-oleoyl-sn-glycerol + coenzyme A  (cytosol)
   Genes: (bin_155_contig903_1973_2257_-) or (bin_155_contig903_415_645_+) or (bin_155_contig903_782_1258_+)

274. RXN-19426
   a 1-acyl,2-oleoyl-sn-glycerol + CDP-choline -> a 1-acyl-2-oleoyl-sn-glycero-3-phosphocholine + CMP + H+  (cytosol)
   Genes: bin_155_contig1003_5679_5846_-

275. 2-acylglycerol O-acyltransferase (2-ACYLGLYCEROL-O-ACYLTRANSFERASE-RXN)
   an acyl-CoA + a 2-acylglycerol -> a 1,2-diglyceride + coenzyme A  (cytosol)
   Genes: (bin_155_contig903_1973_2257_-) or (bin_155_contig903_415_645_+) or (bin_155_contig903_782_1258_+)

276. Adrenodoxin reductase (FLAVONADPREDUCT-RXN)
   a reduced flavodoxin + NADP+ <-> an oxidized flavodoxin + NADPH + H+  (cytosol)
   Genes: (bin_155_contig803_7329_7781_-) or (bin_155_contig803_6956_7240_-)

277. phosphoglycolate phosphatase (GPH-RXN)
   H2O + 2-phosphoglycolate -> glycolate + phosphate  (cytosol)
   Genes: bin_155_contig970_5965_6864_+

278. D-Ribose-5-phosphate ketol-isomerase (RIB5PISOM-RXN)
   D-ribose 5-phosphate <-> D-ribulose 5-phosphate  (cytosol)
   Genes: (bin_155_contig793_2200_2445_-) or (bin_155_contig793_2556_2828_-) or (bin_155_contig399_4309_4563_+) or (bin_155_contig399_3865_4308_+)

279. 3,4-Dihydroxy-2-butanone 4-phosphate synthase (DIOHBUTANONEPSYN-RXN)
   D-ribulose 5-phosphate <-> H+ + formate + 1-deoxy-L-glycero-tetrulose 4-phosphate  (cytosol)
   Genes: (bin_155_contig901_3762_4151_+) or (bin_155_contig901_2388_2756_+) or (bin_155_contig901_3487_3729_+)

280. RNA ligase (RNA-LIGASE-ATP-RXN)
   an [RNA]-3'-hydroxyl + a 5'-phospho-ribonucleoside-[RNA] + ATP -> a ribonucleic acid + AMP + diphosphate  (cytosol)
   Genes: (bin_155_contig1079_1258_1563_-) or (bin_155_contig276_9033_9614_-) or (bin_155_contig276_8347_8532_-) or (bin_155_contig276_7760_8263_-) or (bin_155_contig276_7131_7745_-) or (bin_155_contig276_8604_8885_-) or (bin_155_contig276_8851_9054_-) or (bin_155_contig1079_1894_2262_-)

281. ATP:polynucleotide adenylyltransferase (POLYNUCLEOTIDE-ADENYLYLTRANSFERASE-RXN)
   ATP + a ribonucleic acid -> diphosphate + a ribonucleic acid  (cytosol)
   Genes: (bin_155_contig1107_2780_3247_+) or (bin_155_contig16_1047_1325_+) or (bin_155_contig16_273_461_+) or (bin_155_contig804_3866_4783_-) or (bin_155_contig1107_2422_2793_+)

282. DNA-DIRECTED-RNA-POLYMERASE-RXN
   a nucleoside triphosphate + a ribonucleic acid -> diphosphate + a ribonucleic acid  (cytosol)
   Genes: (bin_155_contig655_1526_1723_+) or (bin_155_contig866_643_795_-) or (bin_155_contig866_3_137_-) or (bin_155_contig42_4907_5086_+) or (bin_155_contig1032_758_1081_+) or (bin_155_contig42_3325_3693_+) or (bin_155_contig1032_249_461_+) or (bin_155_contig655_307_624_+) or (bin_155_contig982_1_381_+) or (bin_155_contig556_462_668_-) or (bin_155_contig42_5439_5699_+) or (bin_155_contig1032_538_732_+) or (bin_155_contig42_5766_5894_+) or (bin_155_contig146_1430_1921_+) or (bin_155_contig1032_1116_1421_+) or (bin_155_contig670_1055_1285_+) or (bin_155_contig556_725_943_-) or (bin_155_contig42_3976_4293_+) or (bin_155_contig655_752_937_+) or (bin_155_contig1019_2_250_-) or (bin_155_contig42_3713_3952_+) or (bin_155_contig1019_540_1076_-) or (bin_155_contig42_4340_4555_+) or (bin_155_contig670_521_670_+) or (bin_155_contig670_711_947_+) or (bin_155_contig42_4573_4758_+) or (bin_155_contig390_4291_4689_+) or (bin_155_contig866_452_625_-) or (bin_155_contig655_3_212_+) or (bin_155_contig146_2079_3671_+) or (bin_155_contig655_2697_3206_+) or (bin_155_contig146_591_752_+) or (bin_155_contig42_6095_6424_+) or (bin_155_contig383_561_959_-) or (bin_155_contig655_1096_1479_+) or (bin_155_contig655_2186_2695_+) or (bin_155_contig146_204_407_+)

283. Escherichia coli ribonuclease I' (3.1.27.5-RXN)
   a ribonucleic acid + H2O -> an [RNA]-3'-ribonucleoside-3'-phosphate + a 5'-hydroxy-ribonucleotide-3'-[RNA] + H+  (cytosol)
   Genes: (bin_155_contig430_2890_3357_-) or (bin_155_contig430_2001_2426_-) or (bin_155_contig430_3549_3971_-)

284. RXN-19924
   a ribonucleic acid -> an [RNA]-3'-ribonucleoside-2',3'-cyclophosphate + a 5'-hydroxy-ribonucleotide-3'-[RNA]  (cytosol)

285. RXN-17911
   an [RNA]-3'-ribonucleoside-2',3'-cyclophosphate + H2O -> an [RNA]-3'-ribonucleoside-3'-phosphate + H+  (cytosol)

286. ATP:pantothenate 4'-phosphotransferase (PANTOTHENATE-KIN-RXN)
   (R)-pantothenate + ATP <-> H+ + (R)-4'-phosphopantothenate + ADP  (cytosol)
   Genes: (bin_155_contig301_6672_6836_+) or (bin_155_contig1006_313_465_-) or (bin_155_contig301_6091_6459_+)

287. 2',3'-cyclic-nucleotide 3'-phosphodiesterase (RXN-12057)
   adenosine 2',3'-cyclic monophosphate + H2O -> H+ + adenosine 2'-monophosphate  (cytosol)
   Genes: (bin_155_contig276_9033_9614_-) or (bin_155_contig276_8347_8532_-) or (bin_155_contig276_7760_8263_-) or (bin_155_contig276_7131_7745_-) or (bin_155_contig276_8604_8885_-) or (bin_155_contig276_8851_9054_-)

288. 2',3'-cyclic-nucleotide 3'-phosphodiesterase (3.1.4.37-RXN)
   a ribonucleoside 2',3'-cyclic phosphate + H2O -> a ribonucleoside 2'-phosphate + H+  (cytosol)
   Genes: (bin_155_contig276_9033_9614_-) or (bin_155_contig276_8347_8532_-) or (bin_155_contig276_7760_8263_-) or (bin_155_contig276_7131_7745_-) or (bin_155_contig276_8604_8885_-) or (bin_155_contig276_8851_9054_-)

289. 2',3'-cyclic-nucleotide 3'-phosphodiesterase (RXN-12058)
   guanosine 2',3'-cyclic monophosphate + H2O -> H+ + guanosine 2'-monophosphate  (cytosol)
   Genes: (bin_155_contig276_9033_9614_-) or (bin_155_contig276_8347_8532_-) or (bin_155_contig276_7760_8263_-) or (bin_155_contig276_7131_7745_-) or (bin_155_contig276_8604_8885_-) or (bin_155_contig276_8851_9054_-)

290. 2',3'-cyclic-nucleotide 3'-phosphodiesterase (RXN-12060)
   uridine 2'3'-cyclic monophosphate + H2O -> H+ + uridine 2'-monophosphate  (cytosol)
   Genes: (bin_155_contig276_9033_9614_-) or (bin_155_contig276_8347_8532_-) or (bin_155_contig276_7760_8263_-) or (bin_155_contig276_7131_7745_-) or (bin_155_contig276_8604_8885_-) or (bin_155_contig276_8851_9054_-)

291. 2',3'-cyclic-nucleotide 3'-phosphodiesterase (RXN-12059)
   cytidine 2',3'-cyclic monophosphate + H2O -> H+ + cytidine 2'-monophosphate  (cytosol)
   Genes: (bin_155_contig276_9033_9614_-) or (bin_155_contig276_8347_8532_-) or (bin_155_contig276_7760_8263_-) or (bin_155_contig276_7131_7745_-) or (bin_155_contig276_8604_8885_-) or (bin_155_contig276_8851_9054_-)

292. Gly-X carboxypeptidase (GLY-X-CARBOXYPEPTIDASE-RXN)
   a peptide with a penultimate glycine + H2O -> a peptide with a C-terminal glycine + an amino acid  (cytosol)
   Genes: (bin_155_contig847_3511_3903_-) or (bin_155_contig847_3151_3366_-)

293. 1,4-alpha-D-glucan glucanohydrolase (3.2.1.1-RXN)
   starch + H2O -> maltose + glucose  (cytosol)
   Genes: bin_155_contig409_3_350_+

294. Maltose:orthophosphate 1-beta-D-glucosyltransferase (MALTOSE-PHOSPHORYLASE-RXN)
   phosphate + maltose -> β-D-glucopyranose 1-phosphate + D-glucopyranose  (cytosol)
   Genes: bin_155_contig261_433_699_+

295. beta-D-Glucose 1-phosphate 1,6-phosphomutase (BETA-PHOSPHOGLUCOMUTASE-RXN)
   β-D-glucopyranose 1-phosphate <-> β-D-glucose 6-phosphate  (cytosol)
   Genes: (bin_155_contig1007_402_707_-) or (bin_155_contig261_1365_1886_+) or (bin_155_contig1007_162_377_-)

296. alpha-D-Glucose 6-phosphate ketol-isomerase (GLUCOSE-6-PHOSPHATE-1-EPIMERASE-RXN)
   α-D-glucose 6-phosphate <-> β-D-glucose 6-phosphate  (cytosol)

297. RXN-16996
   glucose-1,6-bisphosphate + a β-phosphoglucomutase + H+ <-> β-D-glucose 6-phosphate + a phosphorylated β-phosphoglucomutase  (cytosol)

298. alpha,alpha-trehalose 6-phosphate:phosphate beta-D-glucosyltransferase (2.4.1.216-RXN)
   phosphate + α,α-trehalose 6-phosphate <-> β-D-glucose 6-phosphate + β-D-glucopyranose 1-phosphate  (cytosol)
   Genes: bin_155_contig261_433_699_+

299. RXN-16995
   a phosphorylated β-phosphoglucomutase + β-D-glucopyranose 1-phosphate <-> glucose-1,6-bisphosphate + a β-phosphoglucomutase + H+  (cytosol)

300. 1,4-alpha-D-glucan glucanohydrolase (RXN-1823)
   starch + H2O -> a large-branched glucan  (cytosol)
   Genes: bin_155_contig409_3_350_+

301. RXN1YI0-16
   H+ [extracellular] + NADH [extracellular] + a plastoquinone [cytosol] -> NAD+ [extracellular] + a plastoquinol [cytosol]
   Genes: (bin_155_contig501_896_1174_+) or (bin_155_contig501_748_894_+) or (bin_155_contig959_6167_6313_-)

302. RXN-21238
   NAD+ [extracellular] + H+ [extracellular] + 2 e- [cytosol] -> NADH [extracellular]

303. RXN-20673
   3-deoxy-D-arabino-heptulosonate 7-phosphate -> 3-deoxy-D-arabino-heptulopyranuronate 7-phosphate  (cytosol)

304. RXN-20674
   3-deoxy-D-arabino-heptulopyranuronate 7-phosphate -> 3-dehydroquinate + phosphate  (cytosol)

305. 7-methylguanine transfer ribonucleate methylase (TRNA-GUANINE-N7--METHYLTRANSFERASE-RXN)
   S-adenosyl-L-methionine + a guanine46 in tRNA -> an N7-methylguanine46 in tRNA + S-adenosyl-L-homocysteine  (cytosol)
   Genes: (bin_155_contig38_1167_1349_-) or (bin_155_contig38_1478_1660_-)

306. RXN-18367
   propanoyl-CoA + L-carnitine -> O-propanoyl-L-carnitine + coenzyme A  (cytosol)
   Genes: (bin_155_contig471_2613_3026_-) or (bin_155_contig471_1139_1429_-) or (bin_155_contig471_1849_2175_-) or (bin_155_contig928_2545_3261_+) or (bin_155_contig808_363_542_+) or (bin_155_contig808_1083_1235_+) or (bin_155_contig275_3055_3414_-) or (bin_155_contig471_2286_2492_-) or (bin_155_contig471_786_1085_-) or (bin_155_contig928_1425_2600_+) or (bin_155_contig275_2664_2918_-) or (bin_155_contig471_1607_1762_-) or (bin_155_contig808_630_953_+) or (bin_155_contig808_2_154_+) or (bin_155_contig275_3468_3725_-) or (bin_155_contig275_1892_2206_-) or (bin_155_contig275_2357_2614_-) or (bin_155_contig928_1142_1372_+)

307. RXN-21226
   glycolyl-CoA + L-carnitine <-> O-glycolyl-L-carnitine + coenzyme A  (cytosol)
   Genes: (bin_155_contig471_2613_3026_-) or (bin_155_contig471_1139_1429_-) or (bin_155_contig471_1849_2175_-) or (bin_155_contig928_2545_3261_+) or (bin_155_contig808_363_542_+) or (bin_155_contig808_1083_1235_+) or (bin_155_contig275_3055_3414_-) or (bin_155_contig471_2286_2492_-) or (bin_155_contig471_786_1085_-) or (bin_155_contig928_1425_2600_+) or (bin_155_contig275_2664_2918_-) or (bin_155_contig471_1607_1762_-) or (bin_155_contig808_630_953_+) or (bin_155_contig808_2_154_+) or (bin_155_contig275_3468_3725_-) or (bin_155_contig275_1892_2206_-) or (bin_155_contig275_2357_2614_-) or (bin_155_contig928_1142_1372_+)

308. RXN-18368
   butanoyl-CoA + L-carnitine -> O-butanoyl-L-carnitine + coenzyme A  (cytosol)
   Genes: (bin_155_contig471_2613_3026_-) or (bin_155_contig471_1139_1429_-) or (bin_155_contig471_1849_2175_-) or (bin_155_contig928_2545_3261_+) or (bin_155_contig808_363_542_+) or (bin_155_contig808_1083_1235_+) or (bin_155_contig275_3055_3414_-) or (bin_155_contig471_2286_2492_-) or (bin_155_contig471_786_1085_-) or (bin_155_contig928_1425_2600_+) or (bin_155_contig275_2664_2918_-) or (bin_155_contig471_1607_1762_-) or (bin_155_contig808_630_953_+) or (bin_155_contig808_2_154_+) or (bin_155_contig275_3468_3725_-) or (bin_155_contig275_1892_2206_-) or (bin_155_contig275_2357_2614_-) or (bin_155_contig928_1142_1372_+)